Path2Models BMID000000141020: Arginine and proline metabolism
Organism: Clostridium clariflavum (strain DSM 19732 / NBRC 101661 / EBR45)
35 reactions and 53 genes.
The model assigns no subsystems; reactions are grouped by the KEGG pathway of their KEGG reaction, so a group may be only a fragment of its pathway. Arrows are two-way because the pipeline did not curate directions.

reaction | equation | compartment | EC | gene rule | PMID
MNXR32767_i: L-Glutamate:ammonia ligase (ADP-forming) | H(+) + L-glutamine zwitterion + ADP + phosphate <=> NH4(+) + ATP + L-glutamate | intracellular | 6.3.1.2 | Clocl_1346 or Clocl_3945 or MetaCyc_GI2T_1344_MONOMER or MetaCyc_GI2T_3936_MONOMER | -
MNXR33333_i: L-Glutamate:NADP+ oxidoreductase (deaminating) | H2O + NADP(+) + L-glutamate <=> H(+) + NH4(+) + 2-oxoglutarate + NADPH | intracellular | 1.4.1.13, 1.4.1.2, 1.4.1.3, 1.4.1.4 | Clocl_0082 or Clocl_0015 or Clocl_0079 or Clocl_1804 or Clocl_2562 or MetaCyc_GI2T_15_MONOMER or MetaCyc_GI2T_16_MONOMER or MetaCyc_GI2T_82_MONOMER | -
MNXR59766_i: L-erythro-4-hydroxyglutamate:2-oxoglutarate aminotransferase | 2-oxoglutarate + 4-hydroxy-L-glutamate(1-) <=> L-glutamate + D-4-hydroxy-2-oxoglutarate | intracellular | 2.6.1.1, 2.6.1.23 | Clocl_1804 or Clocl_2562 | -
MNXR56317_i: D-4-Hydroxy-2-oxoglutarate glyoxylate-lyase | pyruvate + glyoxylate <=> D-4-hydroxy-2-oxoglutarate | intracellular | 4.1.1.3, 4.1.2.14, 4.1.3.16 | Clocl_1499 or Clocl_1926 | -
MNXR59767_i: D-Aspartate:2-oxoglutarate aminotransferase | 4-hydroxy-L-glutamate(1-) + oxaloacetate <=> D-4-hydroxy-2-oxoglutarate + D-aspartate(1-) | intracellular | 2.6.1.21 | Clocl_1804 or Clocl_2562 | -
MNXR30582_i: acetyl-CoA:L-glutamate N-acetyltransferase | H(+) + CoA + N-acetyl-L-glutamate(2-) <=> acetyl-CoA(4-) + L-glutamate | intracellular | 2.1.4.1, 2.3.1.1 | Clocl_1103 or MetaCyc_GI2T_1101_MONOMER | -
MNXR33559_i: N2-Acetyl-L-ornithine:L-glutamate N-acetyltransferase | L-ornithinium(1+) + N-acetyl-L-glutamate(2-) <=> N(2)-acetyl-L-ornithine zwitterion + L-glutamate | intracellular | 2.3.1.35 | Clocl_1103 or MetaCyc_GI2T_1101_MONOMER | -
MNXR437_i: N2-Acetyl-L-ornithine amidohydrolase | H2O + N(2)-acetyl-L-ornithine zwitterion <=> L-ornithinium(1+) + acetate | intracellular | 3.5.1.14, 3.5.1.16 | Clocl_1103 | -
MNXR3940_i: Carbamoyl-phosphate:L-ornithine carbamoyltransferase | H(+) + L-citrulline zwitterion + phosphate <=> L-ornithinium(1+) + carbamoyl phosphate(2-) | intracellular | 2.1.3.3 | Clocl_0489 or MetaCyc_GI2T_489_MONOMER | -
MNXR6370_i: Carbon-dioxide:ammonia ligase (ADP-forming,carbamate-phosphorylating) | 3 H(+) + carbamoyl phosphate(2-) + 2 ADP + phosphate <=> CO(2) + NH4(+) + H2O + 2 ATP | intracellular | 6.3.4.16 | MetaCyc_GI2T_2387_MONOMER or MetaCyc_GI2T_2388_MONOMER or MetaCyc_GI2T_3342_MONOMER | -
MNXR484_i: S-adenosyl-L-methionine carboxy-lyase [(5-deoxy-5-adenosyl)(3-aminopropyl)methylsulfonium-forming] | H(+) + S-adenosyl-L-methionine <=> CO(2) + S-adenosylmethioninaminium | intracellular | 4.1.1.50 | Clocl_1066 or Clocl_1844 or MetaCyc_GI2T_1064_MONOMER or MetaCyc_GI2T_1841_MONOMER | -
MNXR4892_i: S-adenosylmethioninamine:putrescine 3-aminopropyltransferase | H(+) + spermidine(3+) + 5'-S-methyl-5'-thioadenosine <=> putrescine + S-adenosylmethioninaminium | intracellular | 2.5.1.16 | Clocl_1492 or Clocl_3528 or MetaCyc_GI2T_1489_MONOMER or MetaCyc_GI2T_3521_MONOMER | -
MNXR4895_i: S-adenosylmethioninamine:spermidine 3-aminopropyltransferase | H(+) + 5'-S-methyl-5'-thioadenosine + spermine(4+) <=> spermidine(3+) + S-adenosylmethioninaminium | intracellular | 2.5.1.16, 2.5.1.22 | Clocl_1492 or Clocl_3528 | -
MNXR558_i: Agmatine amidinohydrolase | H2O + agmatinium(2+) <=> urea + putrescine | intracellular | 3.5.3.11 | Clocl_1493 or MetaCyc_GI2T_1490_MONOMER | -
MNXR778_i: L-arginine carboxy-lyase (agmatine-forming) | H(+) + L-argininium(1+) <=> CO(2) + agmatinium(2+) | intracellular | 4.1.1.19 | MetaCyc_GI2T_636_MONOMER or MetaCyc_GI2T_4023_MONOMER | -
MNXR1064_i: ATP:carbamate phosphotransferase | 2 H(+) + carbamoyl phosphate(2-) + ADP <=> CO(2) + NH4(+) + ATP | intracellular | 2.7.2.2 | - | -
MNXR55048_i: N-Acetylputrescine:oxygen oxidoreductase(deaminating)(flavin-containing) | H(+) + NH4(+) + 4-acetamidobutanal + hydrogen peroxide <=> H(+) + N-acetylputrescinium + H2O + dioxygen | intracellular | 1.4.3.4 | Clocl_0905 or MetaCyc_GI2T_903_MONOMER | -
MNXR32818_i: L-glutamate:NAD+ oxidoreductase (deaminating) | H2O + NAD(+) + L-glutamate <=> H(+) + NADH(2-) + NH4(+) + 2-oxoglutarate | intracellular | 1.4.1.2, 1.4.1.3, 1.4.1.4 | Clocl_0082 or Clocl_0015 or Clocl_0079 or Clocl_1804 or Clocl_2562 | -
MNXR30610_i: N2-Acetyl-L-ornithine:2-oxoglutarate aminotransferase | 2-oxoglutarate + N(2)-acetyl-L-ornithine zwitterion <=> 2-acetamido-5-oxopentanoate + L-glutamate | intracellular | 2.6.1.11 | MetaCyc_GI2T_490_MONOMER | -
MNXR571_i: N-acetyl-L-glutamate-5-semialdehyde:NADP+ 5-oxidoreductase (phosphrylating) | H(+) + N-acetyl-L-gamma-glutamyl phosphate(3-) + NADPH <=> 2-acetamido-5-oxopentanoate + NADP(+) + phosphate | intracellular | 1.2.1.38 | Clocl_0493 or MetaCyc_GI2T_493_MONOMER | -
MNXR55820_i: L-Proline:NADP+ 5-oxidoreductase | 2 H(+) + (S)-1-pyrroline-5-carboxylate + NADPH <=> L-proline + NADP(+) | intracellular | 1.5.1.2 | Clocl_1463 or MetaCyc_GI2T_1460_MONOMER | -
MNXR3012_i: trans-4-Hydroxy-L-proline:NADP+ 5-oxidoreductase | H(+) + H(+) + NADPH + 1-pyrroline-3-hydroxy-5-carboxylate <=> NADP(+) + trans-4-hydroxy-L-proline zwitterion | intracellular | 1.5.1.12, 1.5.1.2 | Clocl_1463 | -
MNXR3011_i: trans-4-Hydroxy-L-proline:NAD+ 5-oxidoreductase | H(+) + H(+) + NADH(2-) + 1-pyrroline-3-hydroxy-5-carboxylate <=> NAD(+) + trans-4-hydroxy-L-proline zwitterion | intracellular | 1.5.1.12, 1.5.1.2 | Clocl_1463 | -
MNXR59472_i: trans-4-Hydroxy-L-proline:(acceptor) oxidoreductase | H(+) + FADH2 + 1-pyrroline-3-hydroxy-5-carboxylate <=> trans-4-hydroxy-L-proline zwitterion + FAD | intracellular | 1.5.-.-, 1.5.1.12, 1.5.99.8 | Clocl_1463 | -
MNXR4062_i: L-Proline:NAD+ 5-oxidoreductase | H(+) + H(+) + NADH(2-) + (S)-1-pyrroline-5-carboxylate <=> L-proline + NAD(+) | intracellular | 1.5.1.2, 1.5.99.8 | Clocl_1463 | -
MNXR3689_i: N4-Acetylaminobutanal:NAD+ oxidoreductase | 2 H(+) + NADH(2-) + 4-acetamidobutanoate <=> 4-acetamidobutanal + H2O + NAD(+) | intracellular | 1.2.1.3 | MetaCyc_GI2T_3749_MONOMER | -
MNXR56693_i: L-proline:(acceptor) oxidoreductase | H(+) + AH2 + (S)-1-pyrroline-5-carboxylate <=> L-proline + an oxidized electron acceptor | intracellular | 1.5.99.8 | Clocl_1463 | -
MNXR2454_i: L-glutamate-5-semialdehyde:NADP+ 5-oxidoreductase (phosphorylating) | H(+) + L-gamma-glutamyl phosphate(2-) + NADPH <=> L-glutamic 5-semialdehyde zwitterion + NADP(+) + phosphate | intracellular | 1.2.1.41 | Clocl_1046 or MetaCyc_GI2T_1044_MONOMER | -
MNXR2453_i: R03314 | H(+) + H2O + (S)-1-pyrroline-5-carboxylate <=> L-glutamic 5-semialdehyde zwitterion | intracellular | - | - | -
MNXR32778_i: ATP:L-glutamate 5-phosphotransferase | ATP + L-glutamate <=> L-gamma-glutamyl phosphate(2-) + ADP | intracellular | 2.7.2.11 | Clocl_3823 or MetaCyc_GI2T_3814_MONOMER | -
MNXR32746_i: L-Glutamine amidohydrolase | H2O + L-glutamine zwitterion <=> NH4(+) + L-glutamate | intracellular | 1.4.1.13, 1.4.7.1, 3.5.1.2, 3.5.1.38, 4.3.3.6, 6.3.5.4, 6.3.5.5 | Clocl_1346 or Clocl_3945 or MetaCyc_GI2T_15_MONOMER or MetaCyc_GI2T_16_MONOMER or MetaCyc_GI2T_2387_MONOMER or MetaCyc_GI2T_2388_MONOMER or MetaCyc_GI2T_2581_MONOMER or MetaCyc_GI2T_3342_MONOMER | -
MNXR382_i: ATP:N-acetyl-L-glutamate 5-phosphotransferase | ATP + N-acetyl-L-glutamate(2-) <=> N-acetyl-L-gamma-glutamyl phosphate(3-) + ADP | intracellular | 2.7.2.8 | Clocl_0492 or MetaCyc_GI2T_492_MONOMER | -
MNXR6096_i: ATP:L-arginine Nomega-phosphotransferase | H(+) + N(omega)-phosphonato-L-arginine + ADP <=> ATP + L-argininium(1+) | intracellular | 2.7.3.3 | MetaCyc_GI2T_545_MONOMER | -
MNXR782_i: 2-(Nomega-L-arginino)succinate arginine-lyase (fumarate-forming) | L-argininium(1+) + fumarate(2-) <=> (N(omega)-L-arginino)succinate(1-) | intracellular | 4.3.2.1 | Clocl_1222 or MetaCyc_GI2T_1220_MONOMER | -
MNXR783_i: L-Citrulline:L-aspartate ligase (AMP-forming) | H(+) + diphosphate(3-) + AMP + (N(omega)-L-arginino)succinate(1-) <=> L-citrulline zwitterion + ATP + L-aspartate(1-) | intracellular | 6.3.4.5 | Clocl_1223 or MetaCyc_GI2T_1221_MONOMER | -